Fatty acid biosynthesis in an organism or community that the file does not name
Subsystem of Ca. Dehalobacter alkaniphilus DAD (LMSE/Dehalobacter_modelling), a genome-scale metabolic model of an organism or community that the file does not name. It holds 6 reactions.
The model file names no subsystems; reactions are grouped by the subsystem or pathway that their identifiers have in BiGG, VMH, KEGG or MetaCyc, so a group may be only a fragment of its pathway.

1. Tetradecanoyl-[acyl-carrier protein]:malonyl-CoA C-acyltransferase(decarboxylating, oxoacyl- and enoyl-reducing), EC 1.3.1.9, 2.3.1.86
   H+ + NADH + (2E)-Tetradecenoyl-[acp] -> Myristoyl-ACP + NAD  (cytosol)

2. 3oxoacyl-acp reductase (c18:0), EC 1.1.1.100
   3-Oxostearoyl-[acp] + 2 H+ + NADPH -> 3-Hydroxystearoyl-[acp] + NADP  (cytosol)

3. 3hydroxyacyl-acp dehydratase (c18:0), EC 4.2.1.-
   3-Hydroxystearoyl-[acp] -> H2O + (2E)-Octadecenoyl-[acp]  (cytosol)

4. rxn07579, EC 1.3.1.-, 1.3.1.9
   H+ + NADH + (2E)-Octadecenoyl-[acp] -> NAD + Octodecanoyl-ACP  (cytosol)

5. 3oxoacyl-acp synthase (c18:0), EC 2.3.1.-, 2.3.1.179, 2.3.1.41
   3-Oxostearoyl-[acp] + ACP + CO2 <-> Malonyl-acyl-carrierprotein- + hexadecanoyl-acp  (cytosol)

6. hexadecanoyl-ACP:[acyl-carrier-protein] transferase
   CoA + hexadecanoyl-acp <-> ACP + Palmitoyl-CoA  (cytosol)